iMM904SL (BioSystemsUM/MEWpy): Pantothenate and CoA biosynthesis
Organism: Saccharomyces cerevisiae S288C
10 reactions and 7 genes.
The model file names no subsystems; reactions are grouped by the subsystem or pathway that their identifiers have in BiGG, VMH, KEGG or MetaCyc, so a group may be only a fragment of its pathway.

1. Poylamine oxidase (POLYAO3), EC 1.5.3.11
   Spermine + O2 + H2O -> Spermidine + Hydrogen peroxide + 3 Aminopropanal  (cytoplasm)
   Genes: FMS1

2. Aldehyde dehydrogenase  3 aminopropanal  NAD (ALDD22x), EC 1.2.1.39
   H2O + 3 Aminopropanal + NAD+ -> Nicotinamide adenine dinucleotide reduced + beta Alanine + 2 H  (cytoplasm)
   Genes: ALD2 or ALD3

3. Poylamine oxidase (POLYAO2), EC 1.5.3.11
   O2 + N1 Acetylspermine + H2O -> Hydrogen peroxide + N1 Acetylspermidine + 3 Aminopropanal  (cytoplasm)
   Genes: FMS1

4. Polyamine oxidase (POLYAO), EC 1.5.3.11
   O2 + H2O + N1 Acetylspermidine -> Hydrogen peroxide + 3 Aminopropanal + N Acetylputrescine  (cytoplasm)
   Genes: FMS1

5. Biotin synthase (BTSr), EC 2.8.1.6
   Dethiobiotin + Sulfur <-> Biotin + 2 H  (cytoplasm)
   Genes: BIO2

6. Acyl carrier protein synthase  mitochondrial (ACPSm), EC 3, 3.6.1.-
   H2O + CoA -> Pantetheine 4 phosphate + Adenosine 3 5 bisphosphate + 2 H  (mitochondrion)
   Genes: PPT2

7. Panthetheine phosphate adenylyltransferase (PTPATim), EC 2.7.7.3
   Pantetheine 4 phosphate + ATP + H -> Dephospho CoA + Diphosphate  (mitochondrion)

8. Dephospho CoA kinase  mitochondrial (DPCOAKm), EC 2.7.1.24
   Dephospho CoA + ATP -> CoA + H + ADP  (mitochondrion)

9. 2 dehydropantoate 2 reductase  mitochondrial (DPRm), EC 1.1.1.169
   H + 2 Dehydropantoate + Nicotinamide adenine dinucleotide phosphate reduced -> NADP+ + R Pantoate  (mitochondrion)
   Genes: ILV5

10. CoA hydrolase  peroxisomal (COAHLp), EC 3, 3.6.1.-
   CoA + H2O -> 2 H + Adenosine 3 5 bisphosphate + Pantetheine 4 phosphate  (peroxisome)
   Genes: PCD1

Genes: FMS1, BIO2, PPT2, ALD2, ALD3, ILV5, PCD1